AGORA2 Escherichia coli ATCC 8739: Lipopolysaccharide biosynthesis
Organism: Escherichia coli ATCC 8739
31 reactions and 29 genes.

- hydrogenphosphate + Sucrose <=> D-Fructose + D-Glucose 1-phosphate in the cytosol. Glucosyltransferase IV, reversible (EC 2.4.1.-), encoded by WP_000810500.1.
- D-Arabinose 5-phosphate + Water + Phosphoenolpyruvate <=> 3-Deoxy-D-manno-octulosonate 8-phosphate + hydrogenphosphate in the cytosol. 3-deoxy-D-manno-octulosonic-acid 8-phosphate synthease, reversible (EC 2.5.1.55), encoded by ECOLC_RS12930.
- Water + 3-Deoxy-D-manno-octulosonate 8-phosphate => 3-Deoxy-D-manno-2-octulosonate + hydrogenphosphate in the cytosol. 3-deoxy-manno-octulosonate-8-phosphatase (EC 3.1.3.45), encoded by ECOLC_RS02670.
- CTP + 3-Deoxy-D-manno-2-octulosonate => CMP-3-deoxy-D-manno-octulosonate + Diphosphate in the cytosol. 3-deoxy-manno-octulosonate cytidylyltransferase (EC 2.7.7.38), encoded by (ECOLC_RS14390 or WP_000011603.1) or (ECOLC_RS12045 or WP_000922429.1 or ECOLC_RS18730).
- CMP-3-deoxy-D-manno-octulosonate + KDO-lipid IV(A) <=> CMP + proton + KDO(2)-lipid IV(A) in the cytosol. 3-deoxy-D-manno-octulosonic acid transferase (EC 2.4.99.13), no gene assigned.
- Dodecanoyl-ACP (n-C12:0ACP) + KDO(2)-lipid IV(A) => acyl carrier protein + KDO(2)-lipid IV(A) with laurate in the cytosol. Endotoxin Synthesis (lauroyl transferase) (EC 2.3.1.-), encoded by ECOLC_RS06945 or ECOLC_RS09535 or ECOLC_RS13650.
- KDO(2)-lipid IV(A) with laurate + Myristoyl-ACP (n-C14:0ACP) => acyl carrier protein + KDO(2)-lipid (A) in the cytosol. Endotoxin Synthesis (myristoyl transferase) (EC 2.3.1.-), no gene assigned.
- ADP-L-glycero-D-manno-heptose + KDO(2)-lipid (A) => ADP + proton + heptosyl-kdo2-lipidA in the cytosol. heptosyltransferase I (LPS core synthesis) (EC 2.4.1.-), encoded by ECOLC_RS00470.
- ADP-L-glycero-D-manno-heptose + heptosyl-kdo2-lipidA => ADP + proton + heptosyl-heptosyl-kdo2-lipidA in the cytosol. heptosyltransferase II (LPS core synthesis) (EC 2.4.1.-), encoded by ECOLC_RS00475.
- ATP + heptosyl-heptosyl-kdo2-lipidA => ADP + proton + phospho-heptosyl-heptosyl-kdo2-lipidA in the cytosol. LPS heptose kinase I (LPS core synthesis) (EC 2.7.1.166), encoded by ECOLC_RS00435.
- ADP-L-glycero-D-manno-heptose + phospho-heptosyl-heptosyl-kdo2-lipidA => ADP + proton + heptosyl-phospho-heptosyl-heptosyl-kdo2-lipidA in the cytosol. heptosyltransferase III (LPS core synthesis) (EC 2.4.1.-), encoded by ECOLC_RS00425.
- ATP + heptosyl-phospho-heptosyl-heptosyl-kdo2-lipidA => ADP + proton + phospho-heptosyl-phospho-heptosyl-heptosyl-kdo2-lipidA in the cytosol. LPS heptose kinase II (LPS core synthesis) (EC 2.7.1.167), encoded by ECOLC_RS00450.
- CMP-3-deoxy-D-manno-octulosonate + phospho-heptosyl-phospho-heptosyl-heptosyl-kdo2-lipidA => CMP + proton + kdo-phospho-heptosyl-phospho-heptosyl-heptosyl-kdo2-lipidA in the cytosol. 3-deoxy-D-manno-octulosonic acid transferase III (LPS core biosynthesis) (EC 2.4.99.12), no gene assigned.
- dTDP-L-rhamnose + kdo-phospho-heptosyl-phospho-heptosyl-heptosyl-kdo2-lipidA => dTDP + proton + inner core oligosaccharide lipid A (E coli) in the cytosol. rhamnosyltransferase I (LPS core biosynthesis) (EC 2.4.1.-), no gene assigned.
- inner core oligosaccharide lipid A (E coli) + UDPglucose => glucosyl-inner core oligosaccharide lipid A + proton + UDP in the cytosol. glucosyltransferase I (LPS core synthesis) (EC 2.4.1.-), encoded by ECOLC_RS00430.
- glucosyl-inner core oligosaccharide lipid A + UDPglucose => galactosyl-glucosyl-inner core oligosaccharide lipid A + proton + UDP in the cytosol. galactosyltransferase I (LPS core synthesis) (EC 2.4.1.-), no gene assigned.
- galactosyl-glucosyl-inner core oligosaccharide lipid A + UDPglucose => glucosyl-galactosyl-glucosyl-inner core oligosaccharide lipid A + proton + UDP in the cytosol. glucosyltransferase II (LPS core synthesis) (EC 2.4.1.-), no gene assigned.
- glucosyl-galactosyl-glucosyl-inner core oligosaccharide lipid A + UDPglucose => glucosyl-glucosyl-galactosyl-glucosyl-inner core oligosaccharide lipid A + proton + UDP in the cytosol. glucosyltransferase III (LPS core synthesis) (EC 2.4.1.-), encoded by ECOLC_RS00455.
- ADP-L-glycero-D-manno-heptose + glucosyl-glucosyl-galactosyl-glucosyl-inner core oligosaccharide lipid A => ADP + core oligosaccharide lipid A + proton in the cytosol. heptosyltransferase IV (LPS core synthesis) (EC 2.4.1.56), no gene assigned.
- CMP-3-deoxy-D-manno-octulosonate + 2,3,23-Tetrakis(beta-hydroxymyristoyl)-D-glucosaminyl-1,6-beta-D-glucosamine 1,4-bisphosphate => CMP + proton + KDO-lipid IV(A) in the cytosol. 3-deoxy-D-manno-octulosonic acid transferase (EC 2.4.99.12), no gene assigned.
- Sedoheptulose 7-phosphate <=> D-Glycero-D-manno-heptose 7-phosphate in the cytosol. sedoheptulose 7-phosphate isomerase (reversible) (EC 5.3.1.-), no gene assigned.
- ATP + D-Glycero-D-manno-heptose 7-phosphate => ADP + D-Glycero-D-manno-heptose 1,7-bisphosphate + proton in the cytosol. D-glycero-D-manno-heptose 7-phosphate kinase (EC 2.7.1.167, 2.7.7.70), no gene assigned.
- D-Glycero-D-manno-heptose 1,7-bisphosphate + Water => D-Glycero-D-manno-heptose 1-phosphate + hydrogenphosphate in the cytosol. D-glycero-D-manno-heptose 1,7-bisphosphate phosphatase (EC 3.1.3.82, 3.1.3.83), encoded by ECOLC_RS18600.
- ATP + D-Glycero-D-manno-heptose 1-phosphate + proton => ADP-D-glycero-D-manno-heptose + Diphosphate in the cytosol. D-glycero-D-manno-hepose 1-phosphate adenyltransferase (EC 2.7.1.167, 2.7.7.70), no gene assigned.
- ADP-D-glycero-D-manno-heptose => ADP-L-glycero-D-manno-heptose in the cytosol. ADP-D-glycero-D-manno-heptose epimerase (EC 5.1.3.20), encoded by ECOLC_RS00480.
- dTDP-4-dehydro-6-deoxy-L-mannose(2-) + proton + Nicotinamide adenine dinucleotide phosphate - reduced <=> dTDP-L-rhamnose + Nicotinamide adenine dinucleotide phosphate in the cytosol. dTDP-4-dehydrorhamnose reductase, reversible (EC 1.1.1.133), encoded by ECOLC_RS08565 or ECOLC_RS08565.
- Water + UDP-3-O-(3-hydroxytetradecanoyl)-N-acetylglucosamine => Acetate + UDP-3-O-(3-hydroxytetradecanoyl)-D-glucosamine in the cytosol. UDP-3-O-acetylglucosamine deacetylase (EC 3.5.1.108), encoded by ECOLC_RS19125 or WP_000595482.1.
- (R)-3-Hydroxytetradecanoyl-[acyl-carrier protein] + UDP-3-O-(3-hydroxytetradecanoyl)-D-glucosamine => acyl carrier protein + proton + UDP-2,3-bis(3-hydroxytetradecanoyl)glucosamine in the cytosol. UDP-3-O-(3-hydroxymyristoyl)glucosamine acyltransferase (EC 2.3.1.191), encoded by ECOLC_RS18710.
- 2,3-Bis(3-hydroxytetradecanoyl)-beta-D-glucosaminyl 1-phosphate + UDP-2,3-bis(3-hydroxytetradecanoyl)glucosamine => proton + Lipid A Disaccharide + UDP in the cytosol. Lipid A disaccaride synthase (EC 2.4.1.182), encoded by ECOLC_RS18695 or WP_000139679.1.
- ATP + Lipid A Disaccharide => ADP + proton + 2,3,23-Tetrakis(beta-hydroxymyristoyl)-D-glucosaminyl-1,6-beta-D-glucosamine 1,4-bisphosphate in the cytosol. Tetraacyldisaccharide 4kinase (EC 2.7.1.130), encoded by WP_000570540.1 or ECOLC_RS14405.
- Water + UDP-2,3-bis(3-hydroxytetradecanoyl)glucosamine => 2 proton + 2,3-Bis(3-hydroxytetradecanoyl)-beta-D-glucosaminyl 1-phosphate + UMP in the cytosol. UDP-sugar hydrolase (EC 3.6.1.45), encoded by ECOLC_RS16670.